One subsystem of E3M17 (sirno/niche_expansion_data), a genome-scale metabolic model of an organism or community that the file does not name: 8 reactions and 4 genes.
The model file names no subsystems; reactions are grouped by the subsystem or pathway that their identifiers have in BiGG, VMH, KEGG or MetaCyc, so a group may be only a fragment of its pathway.

reaction | equation | compartment | EC | gene rule | PMID
Alpha amylase | Starch → Dextrin | extracellular space | 3.2.1.1 | SEED_fig_6666666_289144_peg_776 | -
Galactarate dehydratase | D Galactarate → H2O + 5 Dehydro 4 deoxy D glucarate | cytosol | 4.2.1.42 | SEED_fig_6666666_289144_peg_3696 | -
5 dehydro 4 deoxyglucarate aldolase | 5 Dehydro 4 deoxy D glucarate → Pyruvate + 2 Hydroxy 3 oxopropanoate | cytosol | 4.1.2.20 | - | -
2 hydroxy 3 oxopropionate reductase  NAD | (R)-Glycerate + NAD+ ⇌ H+ + NADH + 2 Hydroxy 3 oxopropanoate | cytosol | 1.1.1, 1.1.1.60 | - | -
Gluconokinase | ATP + D Gluconate → 6-Phospho-D-gluconate + ADP + H+ | cytosol | 2.7.1.12 | - | -
Alpha N arabinofuranosidase | 3 H2O + Alpha L Arabinan → 3 L-Arabinose | extracellular space | - | SEED_fig_6666666_289144_peg_1537 | -
Maltodextrin glucosidase  dextrin | 2 H2O + Dextrin → 2 D-Glucose | cytosol | - | SEED_fig_6666666_289144_peg_2955 | -
Salicin 6 phosphate glucohydrolase | H2O + Salicin 6-phosphate → D-Glucose 6-phosphate + 2 Hydroxymethyl phenol | cytosol | 3.2.1.86 | - | -

Subsystem: Carbohydrates and related molecules